Folate biosynthesis in an organism or community that the file does not name
Subsystem of SRR9275414.asm1 (Gibbons-Lab/2021_microbiome_course_data), a genome-scale metabolic model of an organism or community that the file does not name. It holds 6 reactions and 4 genes.
The model file names no subsystems; reactions are grouped by the subsystem or pathway that their identifiers have in BiGG, VMH, KEGG or MetaCyc, so a group may be only a fragment of its pathway.

1. DACL
   4-aminobenzoate-glutamate + H2O + H+ <=> 4-Aminobenzoate + D-Glutamate  (cytosol)

2. Dihydropteroate synthase (DHPS)
   2 Amino 4 hydroxy 6 hydroxymethyl 7 8 dihydropteridine + 4-Aminobenzoate => Dihydropteroate + H2O  (cytosol)
   Genes: k79_1263_16

3. Dihydrofolate:NAD+ oxidoreductase (DHFOR), EC 1.5.1.3
   Folate + H+ + NADH => 7,8-Dihydrofolate + NAD+  (cytosol)
   Genes: k79_188_36

4. Dihydroneopterin aldolase (DHNPA_1)
   Dihydroneopterin => 2 Amino 4 hydroxy 6 hydroxymethyl 7 8 dihydropteridine + Glycolaldehyde  (cytosol)
   Genes: k79_222_13 or k79_424_8

5. 5,6,7,8-Tetrahydrofolate:NAD+ oxidoreductase (THFOR1), EC 1.5.1.3
   Folate + 2 H+ + 2 NADH => 2 NAD+ + 5,6,7,8-Tetrahydrofolate  (cytosol)
   Genes: k79_188_36

6. 5,6,7,8-Tetrahydrofolate:NADP+ oxidoreductase (THFOR2), EC 1.5.1.3
   Folate + 2 H+ + 2 NADPH => 2 NADP+ + 5,6,7,8-Tetrahydrofolate  (cytosol)
   Genes: k79_188_36